Pathway: Cyanoamino acid metabolism - Prochlorococcus marinus MIT 9515
KEGG pathway pmc00460
Organism: Prochlorococcus marinus MIT 9515 (Prokaryotes > Bacteria > Cyanobacteriota > Prochlorococcus)
Genes are placed on KEGG's reference pathway by orthology. The organism may not use every step.
Class: Metabolism > Metabolism of other amino acids

Reactions:
* L-Asparagine => L-Aspartate. L-Asparagine + H2O <=> L-Aspartate + Ammonia (R00485, EC 3.5.1.1). Catalysed by L-asparaginase: ansA (P9515_08961).
* Glycine <=> L-Serine. 5,10-Methylenetetrahydrofolate + Glycine + H2O <=> Tetrahydrofolate + L-Serine (R00945, EC 2.1.2.1). Catalysed by glycine hydroxymethyltransferase: glyA (P9515_02911).
